A KEGG organism pathway
Organism: Escherichia coli DH1 (Prokaryotes > Bacteria > Enterobacteria > Escherichia) (part 10 of 10)
The steps and any description are KEGG's general ones. This genome's genes are matched to them by orthology.

Further reactions
  O-Acetyl-L-homoserine <=> L-Homocysteine. O-Acetyl-L-homoserine + Thiosulfate + Thioredoxin + H+ <=> L-Homocysteine + Sulfite + Thioredoxin disulfide + Acetate (R02026). Catalysed by cystathionine gamma-synthase: metB.
  Mannitol <=> D-Mannitol 1-phosphate. D-Mannitol 1-phosphate + H2O <=> Mannitol + Orthophosphate (R02167, EC 3.1.3.22). Catalysed by mannitol-1-/sugar-/sorbitol-6-phosphatase: yfbT (ECDH1ME8569_2230); mannitol-1-/sugar-/sorbitol-6-/2-deoxyglucose-6-phosphatase: yniC (ECDH1ME8569_1671).
  D-Mannitol 1-phosphate <=> D-Fructose 6-phosphate. D-Mannitol 1-phosphate + NAD+ <=> D-Fructose 6-phosphate + NADH + H+ (R00758, EC 1.1.1.17). Catalysed by mannitol-1-phosphate 5-dehydrogenase: mtlD (ECDH1ME8569_3484).
  Propane-1,2-diol <=> (S)-Lactaldehyde. Propane-1,2-diol + NAD+ <=> (S)-Lactaldehyde + NADH + H+ (R02257, EC 1.1.1.77). Catalysed by lactaldehyde reductase: fucO.
  (S)-Lactaldehyde <=> (S)-Lactate. (S)-Lactaldehyde + NAD+ + H2O <=> (S)-Lactate + NADH + H+ (R01446, EC 1.2.1.22). Catalysed by lactaldehyde dehydrogenase / glycolaldehyde dehydrogenase: aldA.
  (S)-Lactaldehyde <=> Methylglyoxal. (S)-Lactaldehyde + NAD+ <=> Methylglyoxal + NADH + H+ (R10715, EC 1.1.1.6). Catalysed by glycerol dehydrogenase: gldA.
  Arachidonate <=> Phosphatidylcholine. Phosphatidylcholine + H2O <=> 1-Acyl-sn-glycero-3-phosphocholine + Arachidonate (R01317, EC 3.1.1.4). Catalysed by phospholipase A1/A2: pldA.
  Nicotinamide-beta-riboside <=> Nicotinamide. Nicotinamide-beta-riboside + Orthophosphate <=> Nicotinamide + alpha-D-Ribose 1-phosphate (R02294, EC 2.4.2.1). Catalysed by purine-nucleoside phosphorylase: xapA; purine-nucleoside phosphorylase: deoD.
  Nicotinamide-beta-riboside <=> Nicotinamide D-ribonucleotide. Nicotinamide D-ribonucleotide + H2O <=> Nicotinamide-beta-riboside + Orthophosphate (R02323, EC 3.1.3.5). Catalysed by 5'-nucleotidase: nagD; 5'/3'-nucleotidase: surE; 5'-nucleotidase / UDP-sugar diphosphatase: ushA.
  Nicotinamide D-ribonucleotide <=> NAD+. NAD+ + H2O <=> AMP + Nicotinamide D-ribonucleotide (R00103, EC 3.6.1.22, 3.6.1.9). Catalysed by NAD+ diphosphatase: nudC; nucleoside triphosphate diphosphatase: mazG.
  Nicotinamide D-ribonucleotide <=> NAD+. ATP + Nicotinamide D-ribonucleotide <=> Diphosphate + NAD+ (R00137, EC 2.7.7.1, 2.7.7.18). Catalysed by nicotinate-nucleotide adenylyltransferase: nadD; HTH-type transcriptional regulator, transcriptional repressor of NAD biosynthesis genes: nadR.
  Nicotinamide D-ribonucleotide <=> Nicotinate D-ribonucleotide. Nicotinamide D-ribonucleotide + H2O <=> Nicotinate D-ribonucleotide + Ammonia (R02322, EC 3.5.1.42). Catalysed by nicotinamide-nucleotide amidase: ygaD (ECDH1ME8569_2610).
  Nicotinamide-beta-riboside <=> Nicotinamide D-ribonucleotide. ATP + Nicotinamide-beta-riboside <=> ADP + Nicotinamide D-ribonucleotide (R02324, EC 2.7.1.22). Catalysed by HTH-type transcriptional regulator, transcriptional repressor of NAD biosynthesis genes: nadR.
  L-Rhamnose <=> L-Rhamnulose (R02437, EC 5.3.1.14). Catalysed by L-rhamnose isomerase: rhaA (ECDH1ME8569_3773).
  L-Rhamnulose <=> L-Rhamnulose 1-phosphate. ATP + L-Rhamnulose <=> ADP + L-Rhamnulose 1-phosphate (R03014, EC 2.7.1.5). Catalysed by rhamnulokinase: rhaB.
  L-Rhamnulose 1-phosphate <=> Glycerone phosphate. L-Rhamnulose 1-phosphate <=> Glycerone phosphate + (S)-Lactaldehyde (R02263, EC 4.1.2.19). Catalysed by rhamnulose-1-phosphate aldolase: rhaD.
  L-Rhamnonate <=> 2-Dehydro-3-deoxy-L-rhamnonate. L-Rhamnonate <=> 2-Dehydro-3-deoxy-L-rhamnonate + H2O (R03774, EC 4.2.1.90). Catalysed by L-rhamnonate dehydratase: yfaW (ECDH1ME8569_2183).
  2-Dehydro-3-deoxy-L-rhamnonate <=> (S)-Lactaldehyde. 2-Dehydro-3-deoxy-L-rhamnonate <=> (S)-Lactaldehyde + Pyruvate (R02261, EC 4.1.2.53). Catalysed by 2-dehydro-3-deoxy-L-rhamnonate aldolase: yfaU (ECDH1ME8569_2181).
  Deoxycytidine <=> Deoxyuridine. Deoxycytidine + H2O <=> Deoxyuridine + Ammonia (R02485, EC 3.5.4.5). Catalysed by cytidine deaminase: cdd.
  Deoxyuridine <=> dUMP. ATP + Deoxyuridine <=> ADP + dUMP (R02099, EC 2.7.1.21). Catalysed by thymidine kinase: tdk.
  Deoxyuridine <=> dUMP. dUMP + H2O <=> Deoxyuridine + Orthophosphate (R02102, EC 3.1.3.5, 3.1.3.89, 3.1.3.-). Catalysed by 5'-nucleotidase: nagD; 5'/3'-nucleotidase: surE; 5'-nucleotidase: yfdR; 5'-deoxynucleotidase: yfbR; pyrimidine 5'-nucleotidase: yjjG; 5'-nucleotidase / UDP-sugar diphosphatase: ushA.
  Deoxyuridine <=> Uracil. Deoxyuridine + Orthophosphate <=> Uracil + 2-Deoxy-D-ribose 1-phosphate (R02484, EC 2.4.2.3, 2.4.2.4, 2.4.2.1). Catalysed by uridine phosphorylase: udp; thymidine phosphorylase: deoA; purine-nucleoside phosphorylase: xapA; purine-nucleoside phosphorylase: deoD.
  (R)-S-Lactoylglutathione <=> Methylglyoxal. (R)-S-Lactoylglutathione <=> Glutathione + Methylglyoxal (R02530, EC 4.4.1.5). Catalysed by lactoylglutathione lyase: gloA (ECDH1ME8569_1595).
  Mannitol <=> D-Mannitol 1-phosphate. Protein N(pi)-phospho-L-histidine + Mannitol <=> Protein histidine + D-Mannitol 1-phosphate (R02704, EC 2.7.1.197). Catalysed by mannitol PTS system EIIA component: cmtB (ECDH1ME8569_2834); mannitol PTS system EIICBA or EIICB component: cmtA (ECDH1ME8569_2833), mtlA (ECDH1ME8569_3483).
  beta-D-Fructose 6-phosphate <=> alpha-D-Glucose 6-phosphate. alpha-D-Glucose 6-phosphate <=> beta-D-Fructose 6-phosphate (R02740, EC 5.3.1.9). Catalysed by glucose-6-phosphate isomerase: pgi.
  2-Deoxy-D-ribose 1-phosphate <=> 2-Deoxy-D-ribose 5-phosphate (R02749, EC 5.4.2.7). Catalysed by phosphopentomutase: yhfW, deoB.
  2-Deoxy-D-ribose 5-phosphate <=> D-Glyceraldehyde 3-phosphate. 2-Deoxy-D-ribose 5-phosphate <=> D-Glyceraldehyde 3-phosphate + Acetaldehyde (R01066, EC 4.1.2.4). Catalysed by deoxyribose-phosphate aldolase: deoC (ECDH1ME8569_4237).
  2-Deoxy-D-ribose 5-phosphate <=> Deoxyribose. 2-Deoxy-D-ribose 5-phosphate + ADP <=> Deoxyribose + ATP (R02750, EC 2.7.1.15). Catalysed by ribokinase: rbsK.
  3-Oxoacyl-[acyl-carrier protein] <=> (3R)-3-Hydroxyacyl-[acyl-carrier protein]. (3R)-3-Hydroxyacyl-[acyl-carrier protein] + NADP+ <=> 3-Oxoacyl-[acyl-carrier protein] + NADPH + H+ (R02767, EC 1.1.1.100). Catalysed by 3-oxoacyl-[acyl-carrier protein] reductase: fabG.
  (3R)-3-Hydroxyacyl-[acyl-carrier protein] <=> trans-2,3-Dehydroacyl-[acyl-carrier protein]. (3R)-3-Hydroxyacyl-[acyl-carrier protein] <=> trans-2,3-Dehydroacyl-[acyl-carrier protein] + H2O (R10208, EC 4.2.1.59). Catalysed by 3-hydroxyacyl-[acyl-carrier protein] dehydratase / trans-2-decenoyl-[acyl-carrier protein] isomerase: fabA; 3-hydroxyacyl-[acyl-carrier-protein] dehydratase: fabZ.
  UDP-N-acetylmuramoyl-L-alanine <=> UDP-N-acetylmuramoyl-L-alanyl-D-glutamate. ATP + UDP-N-acetylmuramoyl-L-alanine + D-Glutamate <=> ADP + Orthophosphate + UDP-N-acetylmuramoyl-L-alanyl-D-glutamate (R02783, EC 6.3.2.9). Catalysed by UDP-N-acetylmuramoylalanine--D-glutamate ligase: murD (ECDH1ME8569_0085).
  UDP-N-acetylmuramoyl-L-alanyl-gamma-D-glutamyl-L-lysine <=> UDPMurNAc(oyl-L-Ala-D-gamma-Glu-L-Lys-D-Ala-D-Ala). ATP + UDP-N-acetylmuramoyl-L-alanyl-gamma-D-glutamyl-L-lysine + D-Alanyl-D-alanine <=> ADP + Orthophosphate + UDPMurNAc(oyl-L-Ala-D-gamma-Glu-L-Lys-D-Ala-D-Ala) (R04573, EC 6.3.2.10). Catalysed by UDP-N-acetylmuramoyl-tripeptide--D-alanyl-D-alanine ligase: murF.
  UDPMurNAc(oyl-L-Ala-D-gamma-Glu-L-Lys-D-Ala-D-Ala) <=> MurAc(oyl-L-Ala-D-gamma-Glu-L-Lys-D-Ala-D-Ala)-diphospho-undecaprenol. UDPMurNAc(oyl-L-Ala-D-gamma-Glu-L-Lys-D-Ala-D-Ala) + di-trans,poly-cis-Undecaprenyl phosphate <=> UMP + MurAc(oyl-L-Ala-D-gamma-Glu-L-Lys-D-Ala-D-Ala)-diphospho-undecaprenol (R05629, EC 2.7.8.13). Catalysed by phospho-N-acetylmuramoyl-pentapeptide-transferase: mraY.
  MurAc(oyl-L-Ala-D-gamma-Glu-L-Lys-D-Ala-D-Ala)-diphospho-undecaprenol <=> Undecaprenyl-diphospho-N-acetylmuramoyl-(N-acetylglucosamine)-L-alanyl-gamma-D-glutamyl-L-lysyl-D-alanyl-D-alanine. MurAc(oyl-L-Ala-D-gamma-Glu-L-Lys-D-Ala-D-Ala)-diphospho-undecaprenol + UDP-N-acetyl-alpha-D-glucosamine <=> Undecaprenyl-diphospho-N-acetylmuramoyl-(N-acetylglucosamine)-L-alanyl-gamma-D-glutamyl-L-lysyl-D-alanyl-D-alanine + UDP (R05662, EC 2.4.1.227). Catalysed by UDP-N-acetylglucosamine--N-acetylmuramyl-(pentapeptide) pyrophosphoryl-undecaprenol N-acetylglucosamine transferase: murG.
  XTP <=> Xanthosine 5'-phosphate. XTP + H2O <=> Xanthosine 5'-phosphate + Diphosphate (R02720, EC 3.6.1.66). Catalysed by XTP/dITP diphosphohydrolase: rdgB.
  Pantetheine <=> Pantetheine 4'-phosphate. ATP + Pantetheine <=> ADP + Pantetheine 4'-phosphate (R02971, EC 2.7.1.33). Catalysed by type I pantothenate kinase: coaA.
  UDP-N-acetylmuramoyl-L-alanine <=> UDP-N-acetylmuramate. ATP + UDP-N-acetylmuramate + L-Alanine <=> ADP + Orthophosphate + UDP-N-acetylmuramoyl-L-alanine (R03193, EC 6.3.2.8). Catalysed by UDP-N-acetylmuramate--alanine ligase: murC (ECDH1ME8569_0088).
  O-Acetyl-L-homoserine <=> L-Cystathionine. O-Acetyl-L-homoserine + L-Cysteine <=> L-Cystathionine + Acetate (R03217, EC 2.5.1.48). Catalysed by cystathionine gamma-synthase: metB.
  Pseudouridine <=> Pseudouridine 5'-phosphate. ATP + Pseudouridine <=> ADP + Pseudouridine 5'-phosphate (R03315, EC 2.7.1.83). Catalysed by pseudouridine kinase: yeiC (ECDH1ME8569_2102).
  (R)-3-(4-Hydroxyphenyl)lactate <=> 3-(4-Hydroxyphenyl)pyruvate. (R)-3-(4-Hydroxyphenyl)lactate + NAD+ <=> 3-(4-Hydroxyphenyl)pyruvate + NADH + H+ (R03337, EC 1.1.1.237). Catalysed by hydroxycarboxylate dehydrogenase B: ybiC.
  (R)-3-(4-Hydroxyphenyl)lactate <=> 3-(4-Hydroxyphenyl)pyruvate. (R)-3-(4-Hydroxyphenyl)lactate + NADP+ <=> 3-(4-Hydroxyphenyl)pyruvate + NADPH + H+ (R03339, EC 1.1.1.237). Catalysed by hydroxycarboxylate dehydrogenase B: ybiC.
  3-(2,3-Dihydroxyphenyl)propanoate <=> 2-Hydroxy-6-oxonona-2,4-diene-1,9-dioate. 3-(2,3-Dihydroxyphenyl)propanoate + Oxygen <=> 2-Hydroxy-6-oxonona-2,4-diene-1,9-dioate (R04376, EC 1.13.11.16). Catalysed by 2,3-dihydroxyphenylpropionate 1,2-dioxygenase: mhpB.
  3'-AMP <=> Adenosine. 3'-AMP + H2O <=> Adenosine + Orthophosphate (R01562, EC 3.1.3.6). Catalysed by 5'/3'-nucleotidase: surE.
  3'-UMP <=> Uridine. 3'-UMP + H2O <=> Uridine + Orthophosphate (R01877, EC 3.1.3.6). Catalysed by 5'/3'-nucleotidase: surE.
  Cyanate <=> Carbamate. Cyanate + H+ + HCO3- <=> CO2 + Carbamate (R03546, EC 4.2.1.104). Catalysed by cyanate lyase: cynS (ECDH1ME8569_0327).
  Carbamate <=> Carbamoyl phosphate. ATP + Carbamate <=> ADP + Carbamoyl phosphate (R01395, EC 2.7.2.2, 6.3.5.5). Catalysed by carbamate kinase: yahI, ybcF, yqeA; carbamoyl-phosphate synthase large subunit: carB; carbamoyl-phosphate synthase small subunit: carA.
  D-Allose <=> D-Allose 6-phosphate. ATP + D-Allose <=> ADP + D-Allose 6-phosphate (R03576, EC 2.7.1.55). Catalysed by allose kinase: alsK (ECDH1ME8569_3943).
  D-Allose 6-phosphate <=> D-Allulose 6-phosphate (R09030, EC 5.3.1.6). Catalysed by ribose 5-phosphate isomerase B: rpiB.
  D-Allulose 6-phosphate <=> D-Fructose 6-phosphate (R09031, EC 5.1.3.-). Catalysed by D-allulose-6-phosphate 3-epimerase: alsE (ECDH1ME8569_3944).
  L-Selenocysteine <=> L-Alanine + Hydrogen selenide. L-Selenocysteine + Reduced acceptor <=> Hydrogen selenide + L-Alanine + Acceptor (R03599, EC 4.4.1.16). Catalysed by cysteine desulfurase / selenocysteine lyase: sufS (ECDH1ME8569_1624).
  Hydrogen selenide <=> Selenophosphoric acid. ATP + Hydrogen selenide + H2O <=> AMP + Selenophosphoric acid + Orthophosphate (R03595, EC 2.7.9.3). Catalysed by selenide, water dikinase: selD (ECDH1ME8569_1708).
  Selenophosphoric acid <=> L-Selenocysteinyl-tRNA(Sec). L-Seryl-tRNA(Sec) + Selenophosphoric acid <=> L-Selenocysteinyl-tRNA(Sec) + Orthophosphate (R08219, EC 2.9.1.1). Catalysed by L-seryl-tRNA(Ser) seleniumtransferase: selA (ECDH1ME8569_3473).
  Linoleate <=> Phosphatidylcholine. Phosphatidylcholine + H2O <=> 1-Acyl-sn-glycero-3-phosphocholine + Linoleate (R07064, EC 3.1.1.4). Catalysed by phospholipase A1/A2: pldA.
  Glutaminyl-tRNA <=> L-Glutamine. ATP + L-Glutamine + tRNA(Gln) <=> AMP + Diphosphate + Glutaminyl-tRNA (R03652, EC 6.1.1.18). Catalysed by glutaminyl-tRNA synthetase: glnS (ECDH1ME8569_0638).
  Aminoacetone <=> Methylglyoxal. Aminoacetone + H2O + Oxygen <=> Methylglyoxal + Ammonia + Hydrogen peroxide (R02529, EC 1.4.3.21). Catalysed by primary-amine oxidase: tynA.
  Phylloquinone <=> Phylloquinol. Phylloquinone + NADH + H+ <=> Phylloquinol + NAD+ (R03816, EC 1.6.5.2). Catalysed by NAD(P)H dehydrogenase (quinone): wrbA; NAD(P)H dehydrogenase (quinone): ytfG.
  3'-CMP <=> Cytidine. 3'-CMP + H2O <=> Cytidine + Orthophosphate (R02370, EC 3.1.3.6). Catalysed by 5'/3'-nucleotidase: surE.
  3-Hydroxyisovaleryl-CoA <=> 3-Methylcrotonyl-CoA. 3-Hydroxyisovaleryl-CoA <=> 3-Methylcrotonyl-CoA + H2O (R04137, EC 4.2.1.17). Catalysed by enoyl-CoA hydratase: paaF; 3-hydroxyacyl-CoA dehydrogenase / enoyl-CoA hydratase / 3-hydroxybutyryl-CoA epimerase: fadJ; 3-hydroxyacyl-CoA dehydrogenase / enoyl-CoA hydratase / 3-hydroxybutyryl-CoA epimerase / enoyl-CoA isomerase: fadB.
  alpha-D-Galactosyl-(1->4)-beta-D-galactosyl-(1->4)-beta-D-glucosyl-(1<->1)-ceramide <=> Lactosylceramide. alpha-D-Galactosyl-(1->4)-beta-D-galactosyl-(1->4)-beta-D-glucosyl-(1<->1)-ceramide + H2O <=> D-Galactose + Lactosylceramide (R03618, EC 3.2.1.22). Catalysed by alpha-galactosidase: melA.
  (2S,3S)-3-Hydroxy-2-methylbutanoyl-CoA <=> 2-Methylacetoacetyl-CoA. (2S,3S)-3-Hydroxy-2-methylbutanoyl-CoA + NAD+ <=> 2-Methylacetoacetyl-CoA + NADH + H+ (R04203, EC 1.1.1.35). Catalysed by 3-hydroxyacyl-CoA dehydrogenase / enoyl-CoA hydratase / 3-hydroxybutyryl-CoA epimerase: fadJ; 3-hydroxyacyl-CoA dehydrogenase / enoyl-CoA hydratase / 3-hydroxybutyryl-CoA epimerase / enoyl-CoA isomerase: fadB.
  (2S,3S)-3-Hydroxy-2-methylbutanoyl-CoA <=> 2-Methylbut-2-enoyl-CoA. (2S,3S)-3-Hydroxy-2-methylbutanoyl-CoA <=> 2-Methylbut-2-enoyl-CoA + H2O (R04204, EC 4.2.1.17). Catalysed by enoyl-CoA hydratase: paaF; 3-hydroxyacyl-CoA dehydrogenase / enoyl-CoA hydratase / 3-hydroxybutyryl-CoA epimerase: fadJ; 3-hydroxyacyl-CoA dehydrogenase / enoyl-CoA hydratase / 3-hydroxybutyryl-CoA epimerase / enoyl-CoA isomerase: fadB.
  3-(3-Hydroxyphenyl)propanoic acid <=> 3-(2,3-Dihydroxyphenyl)propanoate. 3-(3-Hydroxyphenyl)propanoic acid + Oxygen + NADH + H+ <=> 3-(2,3-Dihydroxyphenyl)propanoate + H2O + NAD+ (R06786, EC 1.14.13.127). Catalysed by 3-(3-hydroxy-phenyl)propionate hydroxylase: mhpA.
  Phenylpropanoate <=> cis-3-(Carboxy-ethyl)-3,5-cyclo-hexadiene-1,2-diol. Phenylpropanoate + Oxygen + NADH + H+ <=> cis-3-(Carboxy-ethyl)-3,5-cyclo-hexadiene-1,2-diol + NAD+ (R06782, EC 1.14.12.19). Catalysed by 3-phenylpropionate/trans-cinnamate dioxygenase ferredoxin reductase component: hcaD; 3-phenylpropionate/trans-cinnamate dioxygenase subunit alpha: hcaE; 3-phenylpropionate/trans-cinnamate dioxygenase subunit beta: hcaF; 3-phenylpropionate/trans-cinnamate dioxygenase ferredoxin component: hcaC.
  cis-3-(Carboxy-ethyl)-3,5-cyclo-hexadiene-1,2-diol <=> 3-(2,3-Dihydroxyphenyl)propanoate. cis-3-(Carboxy-ethyl)-3,5-cyclo-hexadiene-1,2-diol + NAD+ <=> 3-(2,3-Dihydroxyphenyl)propanoate + NADH + H+ (R06784, EC 1.3.1.87). Catalysed by 2,3-dihydroxy-2,3-dihydrophenylpropionate dehydrogenase: hcaB.
  L-Selenocysteine <=> L-Selenocystathionine. O-Phosphorylhomoserine + L-Selenocysteine <=> L-Selenocystathionine + Orthophosphate (R04944, EC 2.5.1.48). Catalysed by cystathionine gamma-synthase: metB.
  L-Selenocystathionine <=> Selenohomocysteine. L-Selenocystathionine + H2O <=> Selenohomocysteine + Ammonia + Pyruvate (R04941, EC 4.4.1.13). Catalysed by cysteine-S-conjugate beta-lyase: metC; cysteine-S-conjugate beta-lyase: malY.
  Selenohomocysteine <=> L-Selenomethionine. Selenohomocysteine + 5-Methyltetrahydropteroyltri-L-glutamate <=> L-Selenomethionine + Tetrahydropteroyltri-L-glutamate (R09365, EC 2.1.1.13, 2.1.1.14). Catalysed by 5-methyltetrahydrofolate--homocysteine methyltransferase: metH; 5-methyltetrahydropteroyltriglutamate--homocysteine methyltransferase: metE.
  L-Selenomethionine <=> Selenomethionyl-tRNA(Met). ATP + L-Selenomethionine + tRNA(Met) <=> AMP + Diphosphate + Selenomethionyl-tRNA(Met) (R04773, EC 6.1.1.10). Catalysed by methionyl-tRNA synthetase: metG (ECDH1ME8569_2048).
  L-Selenocysteine <=> L-Selenocystathionine. O-Succinyl-L-homoserine + L-Selenocysteine <=> L-Selenocystathionine + Succinate (R04946, EC 2.5.1.48). Catalysed by cystathionine gamma-synthase: metB.
  D-Urobilinogen <=> Bilirubin beta-diglucuronide. Bilirubin beta-diglucuronide + 2 H2O + 3 Reduced acceptor <=> D-Urobilinogen + 2 D-Glucuronate + 3 Acceptor (R04979, EC 3.2.1.31). Catalysed by beta-glucuronidase: uidA.
  Guanosine 3'-phosphate <=> Guanosine. Guanosine 3'-phosphate + H2O <=> Guanosine + Orthophosphate (R02148, EC 3.1.3.6). Catalysed by 5'/3'-nucleotidase: surE.
  trans-3-Chloroallyl aldehyde <=> trans-3-Chloro-2-propene-1-ol. trans-3-Chloro-2-propene-1-ol + NAD+ <=> trans-3-Chloroallyl aldehyde + NADH + H+ (R05233, EC 1.1.1.1). Catalysed by S-(hydroxymethyl)glutathione dehydrogenase / alcohol dehydrogenase: frmA; acetaldehyde dehydrogenase / alcohol dehydrogenase: adhE; alcohol dehydrogenase, propanol-preferring: adhP; alcohol dehydrogenase: yiaY.
  cis-3-Chloroallyl aldehyde <=> cis-3-Chloro-2-propene-1-ol. cis-3-Chloro-2-propene-1-ol + NAD+ <=> cis-3-Chloroallyl aldehyde + NADH + H+ (R05234, EC 1.1.1.1). Catalysed by S-(hydroxymethyl)glutathione dehydrogenase / alcohol dehydrogenase: frmA; acetaldehyde dehydrogenase / alcohol dehydrogenase: adhE; alcohol dehydrogenase, propanol-preferring: adhP; alcohol dehydrogenase: yiaY.
  cis-2-Chloro-4-carboxymethylenebut-2-en-1,4-olide <=> 2-Chloromaleylacetate. cis-2-Chloro-4-carboxymethylenebut-2-en-1,4-olide + H2O <=> 2-Chloromaleylacetate (R05511, EC 3.1.1.45). Catalysed by carboxymethylenebutenolidase: yghX, yghY, ysgA.
  D-Galactarate <=> 5-Dehydro-4-deoxy-D-glucarate. D-Galactarate <=> 5-Dehydro-4-deoxy-D-glucarate + H2O (R05608, EC 4.2.1.42). Catalysed by galactarate dehydratase: garD (ECDH1ME8569_3019).
  Reduced riboflavin <=> Riboflavin. Reduced riboflavin + NADP+ <=> Riboflavin + NADPH + H+ (R05707, EC 1.5.1.41). Catalysed by NAD(P)H-flavin reductase: fre.
  D-Sorbitol <=> Sorbitol 6-phosphate. Protein N(pi)-phospho-L-histidine + D-Sorbitol <=> Protein histidine + Sorbitol 6-phosphate (R05820, EC 2.7.1.198). Catalysed by glucitol/sorbitol PTS system EIIA component: srlB (ECDH1ME8569_2614); glucitol/sorbitol PTS system EIIB component: srlE (ECDH1ME8569_2613); glucitol/sorbitol PTS system EIIC component: srlA (ECDH1ME8569_2612).
  Sorbitol 6-phosphate <=> Sorbose 1-phosphate. Sorbitol 6-phosphate + NADP+ <=> Sorbose 1-phosphate + NADPH + H+ (R03234, EC 1.1.1.-). Catalysed by L-sorbose 1-phosphate reductase: yggP (ECDH1ME8569_2832).
  Sorbitol 6-phosphate <=> D-Fructose 6-phosphate. Sorbitol 6-phosphate + NAD+ <=> D-Fructose 6-phosphate + NADH + H+ (R07133, EC 1.1.1.140). Catalysed by sorbitol-6-phosphate 2-dehydrogenase: srlD (ECDH1ME8569_2615).
  L-Allothreonine <=> Glycine. L-Allothreonine <=> Glycine + Acetaldehyde (R06171, EC 4.1.2.48). Catalysed by threonine aldolase: ltaE.
  (R,R)-Tartaric acid <=> 2-Hydroxy-3-oxosuccinate. (R,R)-Tartaric acid + NAD+ <=> 2-Hydroxy-3-oxosuccinate + NADH + H+ (R06180, EC 1.1.1.93). Catalysed by tartrate dehydrogenase/decarboxylase / D-malate dehydrogenase: yeaU.
  Quinate <=> 3-Dehydroquinate. Quinate + NADP+ <=> 3-Dehydroquinate + NADPH + H+ (R06846, EC 1.1.1.282). Catalysed by quinate/shikimate dehydrogenase: ydiB.
  1-(1-Alkenyl)-sn-glycero-3-phosphoethanolamine <=> O-1-Alk-1-enyl-2-acyl-sn-glycero-3-phosphoethanolamine. O-1-Alk-1-enyl-2-acyl-sn-glycero-3-phosphoethanolamine + H2O <=> 1-(1-Alkenyl)-sn-glycero-3-phosphoethanolamine + Carboxylate (R07379, EC 3.1.1.4). Catalysed by phospholipase A1/A2: pldA.
  (R)-Lipoate <=> Lipoyl-AMP. ATP + (R)-Lipoate <=> Diphosphate + Lipoyl-AMP (R07770, EC 6.3.1.20). Catalysed by lipoate---protein ligase: lplA.
  4-Fluoromuconolactone <=> 2-Maleylacetate. 4-Fluoromuconolactone + H2O <=> 2-Maleylacetate + Hydrofluoric acid (R08121, EC 3.1.1.45). Catalysed by carboxymethylenebutenolidase: yghX, yghY, ysgA.
  N-Acetyl-D-galactosamine <=> N-Acetyl-D-galactosamine 6-phosphate. N-Acetyl-D-galactosamine + Protein N(pi)-phospho-L-histidine <=> N-Acetyl-D-galactosamine 6-phosphate + Protein histidine (R08366, EC 2.7.1.-). Catalysed by N-acetylgalactosamine PTS system EIIB component: agaV (ECDH1ME8569_3024); N-acetylgalactosamine PTS system EIIC component: agaW (ECDH1ME8569_3025).
  N-Acetyl-D-galactosamine 6-phosphate <=> D-Galactosamine 6-phosphate. N-Acetyl-D-galactosamine 6-phosphate + H2O <=> D-Galactosamine 6-phosphate + Acetate (R05168, EC 3.5.1.-). Catalysed by N-acetylgalactosamine-6-phosphate deacetylase: agaA (ECDH1ME8569_3026).
  D-Galactosamine <=> D-Galactosamine 6-phosphate. D-Galactosamine + Protein N(pi)-phospho-L-histidine <=> D-Galactosamine 6-phosphate + Protein histidine (R08367, EC 2.7.1.-). Catalysed by galactosamine PTS system EIIB component: agaB (ECDH1ME8569_3029); galactosamine PTS system EIIC component: agaC (ECDH1ME8569_3030); galactosamine PTS system EIID component: agaD (ECDH1ME8569_3031).
  Reduced riboflavin <=> Riboflavin. Reduced riboflavin + NAD+ <=> Riboflavin + NADH + H+ (R09750, EC 1.5.1.41). Catalysed by NAD(P)H-flavin reductase: fre.
  Linamarin <=> Acetone cyanohydrin. Linamarin + H2O <=> Acetone cyanohydrin + beta-D-Glucose (R10040, EC 3.2.1.21). Catalysed by beta-glucosidase: bglX.
  Biotin sulfoxide <=> Biotin. Biotin sulfoxide + NADPH + H+ <=> Biotin + NADP+ + H2O (R10127, EC 1.-.-.-). Catalysed by biotin/methionine sulfoxide reductase: bisC (ECDH1ME8569_3430).
  Propane-1,2-diol <=> Hydroxyacetone. Propane-1,2-diol + NAD+ <=> Hydroxyacetone + NADH + H+ (R10717, EC 1.1.1.6). Catalysed by glycerol dehydrogenase: gldA.
  L-Allothreonine <=> L-2-Amino-3-oxobutanoic acid. L-Allothreonine + NADP+ <=> L-2-Amino-3-oxobutanoic acid + NADPH + H+ (R10851, EC 1.1.1.381). Catalysed by 3-hydroxy acid dehydrogenase / malonic semialdehyde reductase: ydfG.
  (S)-2-Aminobutanoate <=> 2-Oxobutanoate. (S)-2-Aminobutanoate + 2-Oxoglutarate <=> 2-Oxobutanoate + L-Glutamate (R10991, EC 2.6.1.42). Catalysed by branched-chain amino acid aminotransferase: ilvE.
  (S)-2-Aminobutanoate <=> gamma-L-Glutamyl-L-2-aminobutyrate. ATP + L-Glutamate + (S)-2-Aminobutanoate <=> ADP + Orthophosphate + gamma-L-Glutamyl-L-2-aminobutyrate (R10993, EC 6.3.2.2). Catalysed by glutamate---cysteine ligase: gshA.
  gamma-L-Glutamyl-L-2-aminobutyrate <=> Ophthalmate. ATP + gamma-L-Glutamyl-L-2-aminobutyrate + Glycine <=> ADP + Orthophosphate + Ophthalmate (R10994, EC 6.3.2.3). Catalysed by glutathione synthase: gshB.
  (R)-Lipoate <=> Enzyme N6-(lipoyl)lysine. ATP + (R)-Lipoate + [Lipoyl-carrier protein]-L-lysine <=> Protein N6-(lipoyl)lysine + AMP + Diphosphate (R11143, EC 6.3.1.20). Catalysed by lipoate---protein ligase: lplA.
  H. pylori KDO2-lipid IVA <=> Stearoyl-KDO2-lipid IVA. Octadecanoyl-[acyl-carrier protein] + H. pylori KDO2-lipid IVA <=> Stearoyl-KDO2-lipid IVA + Acyl-carrier protein (R12193, EC 2.3.1.-). Catalysed by Kdo2-lipid IVA lauroyltransferase/acyltransferase: lpxL.
  Acyl-[acyl-carrier protein] <=> Acyl phosphate. Acyl-[acyl-carrier protein] + Orthophosphate <=> Acyl phosphate + Acyl-carrier protein (R12240, EC 2.3.1.274). Catalysed by phosphate acyltransferase: plsX (ECDH1ME8569_1025).
  (R)-Lipoate <=> Lipoylprotein. ATP + (R)-Lipoate + Glycine cleavage system H <=> Lipoylprotein + AMP + Diphosphate (R12433, EC 6.3.1.20). Catalysed by lipoate---protein ligase: lplA.
  Dihydrolipoate <=> Dihydrolipoyl-AMP. ATP + Dihydrolipoate <=> Dihydrolipoyl-AMP + Diphosphate (R12434). Catalysed by lipoate---protein ligase: lplA.
  Daidzin <=> Daidzein. Daidzin + H2O <=> Daidzein + beta-D-Glucose (R13051, EC 3.2.1.21). Catalysed by beta-glucosidase: bglX.
  Acyl-[acyl-carrier protein] + Malonyl-[acyl-carrier protein] <=> 3-Oxoacyl-[acyl-carrier protein] + CO2 + Acyl-carrier protein (R02768, EC 2.3.1.179, 2.3.1.41). Catalysed by 3-oxoacyl-[acyl-carrier-protein] synthase I: fabB; 3-oxoacyl-[acyl-carrier-protein] synthase II: fabF.

Other genes on the map
  ybgT (ECDH1ME8569_0694): conserved protein [K00424; EC 7.1.1.7]
  atpB (ECDH1ME8569_3626): ATP synthase subunit A [K02108]
  atpF (ECDH1ME8569_3624): ATP synthase subunit B [K02109]
  atpE (ECDH1ME8569_3625): F0F1 ATP synthase subunit C [K02110]
  atpA (ECDH1ME8569_3622): ATP synthase subunit alpha [K02111; EC 7.1.2.2, 7.2.2.1]
  atpD (ECDH1ME8569_3620): ATP synthase subunit beta [K02112; EC 7.1.2.2, 7.2.2.1]
  atpH (ECDH1ME8569_3623): ATP synthase subunit delta [K02113]
  atpC (ECDH1ME8569_3619): ATP synthase subunit epsilon [K02114]
  atpG (ECDH1ME8569_3621): F0F1 ATP synthase subunit gamma [K02115]
  cyoC (ECDH1ME8569_0415): cytochrome o ubiquinol oxidase subunit III [K02299]
  cyoD (ECDH1ME8569_0414): cytochrome O ubiquinol oxidase protein CyoD [K02300]
  fucU (ECDH1ME8569_2714): fucose operon fucU protein [K02431; EC 5.1.3.29]
  nagB (ECDH1ME8569_0636): glucosamine-6-phosphate deaminase [K02564; EC 3.5.99.6]
  rfaB (ECDH1ME8569_3513): UDP-D-galactose:(glucosyl)lipopolysaccharide-1,6-D-galactosyltransferase [K02840; EC 2.4.1.-]
  rfaC (ECDH1ME8569_3506): ADP-heptose:LPS heptosyl transferase I [K02841; EC 2.4.99.23]
  rfaF (ECDH1ME8569_3505): ADP-heptose:LPS heptosyltransferase II [K02843; EC 2.4.99.24]
  rfaG (ECDH1ME8569_3516): glucosyltransferase I [K02844; EC 2.4.1.-]
  rfaL (ECDH1ME8569_3507): O-antigen ligase [K02847; EC 2.4.99.26]
  rfaP (ECDH1ME8569_3515): kinase [K02848; EC 2.7.1.235]
  rfaQ (ECDH1ME8569_3517): lipopolysaccharide core biosynthesis protein [K02849; EC 2.4.99.25]
  rfaY (ECDH1ME8569_3510): lipopolysaccharide core biosynthesis protein [K02850; EC 2.7.1.-]
  rfaI (ECDH1ME8569_3512): UDP-D-galactose:(glucosyl)lipopolysaccharide-alpha-1,3-D-galactosyltransferase [K03275; EC 2.4.1.-]
  rfaJ (ECDH1ME8569_3511): UDP-D-glucose:(galactosyl)lipopolysaccharide glucosyltransferase [K03276; EC 2.4.1.-]
  waaU (ECDH1ME8569_3508): lipopolysaccharide core biosynthesis [K03277; EC 2.4.-.-]
  torC (ECDH1ME8569_0950): trimethylamine N-oxide (TMAO) reductase I, cytochrome c-type subunit [K03532]
  torD (ECDH1ME8569_0952): chaperone involved in maturation of TorA subunitof trimethylamine N-oxide reductase system I [K03533]
  ftsI (ECDH1ME8569_0081): division-specific transpeptidase [K03587; EC 3.4.16.4]
  mtgA (ECDH1ME8569_3097): monofunctional biosynthetic peptidoglycan transglycosylase [K03814; EC 2.4.99.28]
  ndh (ECDH1ME8569_1044): NADH dehydrogenase [K03885; EC 1.6.5.9]
  mrcB (ECDH1ME8569_0143): penicillin-binding protein 1b [K05365; EC 2.4.99.28, 3.4.16.4]
  mrcA (ECDH1ME8569_3275): peptidoglycan synthetase [K05366; EC 2.4.99.28, 3.4.16.4]
  pbpC (ECDH1ME8569_2446): fused transglycosylase / transpeptidase [K05367; EC 2.4.99.28]
  mrdA (ECDH1ME8569_0604): penicillin-binding protein 2 [K05515; EC 3.4.16.4]
  dacA (ECDH1ME8569_0601): D-alanyl-D-alanine carboxypeptidase fraction A [K07258; EC 3.4.16.4]
  dacC (ECDH1ME8569_0791): D-alanyl-D-alanine carboxypeptidase fraction A [K07258; EC 3.4.16.4]
  dacD (ECDH1ME8569_1946): D-alanyl-D-alanine carboxypeptidase [K07258; EC 3.4.16.4]
  dacB (ECDH1ME8569_3071): D-alanyl-D-alanine carboxypeptidase [K07259; EC 3.4.16.4, 3.4.21.-]
  torY (ECDH1ME8569_1819): TMAO reductase III (TorYZ), cytochrome c-type subunit [K07821]
  yihQ (ECDH1ME8569_3749): alpha-glucosidase [K15922; EC 3.2.1.199]
  yfeW (ECDH1ME8569_2364): hypothetical protein [K21469; EC 3.4.16.4]
  yhbT (ECDH1ME8569_3048): hypothetical protein [K24843]

This pathway is Metabolic pathways - Escherichia coli DH1.
KEGG pathway edj01100

Modules complete in this genome
  Valine/isoleucine biosynthesis, pyruvate => valine / 2-oxobutanoate => isoleucine (M00019)
  Serine biosynthesis, glycerate-3P => serine (M00020)
  Cysteine biosynthesis, serine => cysteine (M00021)
  Shikimate pathway, phosphoenolpyruvate + erythrose-4P => chorismate (M00022)
  Tryptophan biosynthesis, chorismate => tryptophan (M00023)
  Phenylalanine biosynthesis, chorismate => phenylpyruvate => phenylalanine (M00024)
  Tyrosine biosynthesis, chorismate => HPP => tyrosine (M00025)
  GABA (gamma-Aminobutyrate) shunt (M00027)
  Riboflavin biosynthesis, plants and bacteria, GTP => riboflavin/FMN/FAD (M00125)
  Tetrahydrofolate biosynthesis, GTP => THF (M00126)
  Fumarate reductase, prokaryotes (M00150)
  C10-C20 isoprenoid biosynthesis, bacteria (M00364)
  Histidine biosynthesis, PRPP => histidine (M00026)
  Ornithine biosynthesis, glutamate => ornithine (M00028)
  Thiamine biosynthesis, prokaryotes, AIR (+ DXP/tyrosine) => TMP/TPP (M00127)
  De novo purine biosynthesis, PRPP + glutamine => IMP (M00048)
  Adenine ribonucleotide biosynthesis, IMP => ADP,ATP (M00049)
  Guanine ribonucleotide biosynthesis, IMP => GDP,GTP (M00050)
  De novo pyrimidine biosynthesis, glutamine (+ PRPP) => UMP (M00051)
  Pyrimidine ribonucleotide biosynthesis, UMP => UDP/UTP,CDP/CTP (M00052)
  Deoxyribonucleotide biosynthesis, ADP/GDP/CDP/UDP => dATP/dGTP/dCTP/dUTP (M00053)
  beta-Oxidation, acyl-CoA synthesis (M00086)
  Polyamine biosynthesis, arginine => agmatine => putrescine => spermidine (M00133)
  GABA biosynthesis, prokaryotes, putrescine => GABA (M00136)
  Glucuronate degradation, glucuronate => pyruvate + glyceraldehyde-3P (M00061)
  CMP-KDO biosynthesis, ribulose-5P => CMP-KDO (M00063)
  ADP-LDmanHep biosynthesis, sedoheptulose-7P => ADP-LDmanHep (M00064)
  Cytochrome bd ubiquinol oxidase (M00153)
  NADH:quinone oxidoreductase, prokaryotes (M00144)
  Succinate dehydrogenase, prokaryotes (M00149)
  Citrate cycle, first carbon oxidation, oxaloacetate => 2-oxoglutarate (M00010)
  Citrate cycle, second carbon oxidation, 2-oxoglutarate => oxaloacetate (M00011)
  Glyoxylate cycle (M00012)
  Glycolysis, core module involving three-carbon compounds (M00002)
  Gluconeogenesis, oxaloacetate => fructose-6P (M00003)
  Pentose phosphate pathway (Pentose phosphate cycle) (M00004)
  PRPP biosynthesis, ribose-5P => PRPP (M00005)
  Pentose phosphate pathway, oxidative phase, glucose-6P => ribulose-5P (M00006)
  Glycolysis (Embden-Meyerhof pathway), glucose => pyruvate (M00001)
  NAD biosynthesis, aspartate => quinolinate => NAD (M00115)
  Menaquinone biosynthesis, chorismate (+ polyprenyl-PP) => menaquinol (M00116)
  Ubiquinone biosynthesis, prokaryotes, chorismate (+ polyprenyl-PP) => ubiquinol (M00117)
  Glutathione biosynthesis, glutamate => glutathione (M00118)
  Pantothenate biosynthesis, valine/L-aspartate => pantothenate (M00119)
  Pentose phosphate pathway, non-oxidative phase, fructose-6P => ribose-5P (M00007)
  Entner-Doudoroff pathway, glucose-6P => glyceraldehyde-3P + pyruvate (M00008)
  Citrate cycle (TCA cycle, Krebs cycle) (M00009)
  Proline biosynthesis, glutamate => proline (M00015)
  Lysine biosynthesis, succinyl-DAP pathway, aspartate => lysine (M00016)
  Methionine biosynthesis, aspartate => homoserine => methionine (M00017)
  Threonine biosynthesis, aspartate => homoserine => threonine (M00018)
  Coenzyme A biosynthesis, pantothenate => CoA (M00120)
  Heme biosynthesis, plants and bacteria, glutamate => heme (M00121)
  Biotin biosynthesis, pimeloyl-ACP/CoA => biotin (M00123)
  Pyridoxal phosphate biosynthesis, erythrose-4P => pyridoxal-P (M00124)
  C5 isoprenoid biosynthesis, non-mevalonate pathway (M00096)
  Assimilatory sulfate reduction, sulfate => H2S (M00176)
  Trans-cinnamate degradation, trans-cinnamate => acetyl-CoA (M00545)
  UDP-Glc biosynthesis, Glc => UDP-Glc (M00549)
  Ascorbate degradation, ascorbate => D-xylulose-5P (M00550)
  Galactonate degradation, De Ley-Doudoroff pathway, galactonate => glycerate-3P (M00552)
  Betaine biosynthesis, choline => betaine (M00555)
  Glycine cleavage system (M00621)
  Galactose degradation, Leloir pathway, galactose => alpha-D-glucose-1P (M00632)
  Und-P-alpha-L-Ara4N biosynthesis, UDP-Glc => UDP-L-Ara4FN => Und-P-alpha-L-Ara4N (M00761)
  Cytochrome o ubiquinol oxidase (M00417)
  UDP-Gal biosynthesis, Gal => UDP-Gal (M00554)
  Dissimilatory nitrate reduction, nitrate => ammonia (M00530)
  Isoleucine biosynthesis, threonine => 2-oxobutanoate => isoleucine (M00570)
  Pimeloyl-ACP biosynthesis, BioC-BioH pathway, malonyl-ACP => pimeloyl-ACP (M00572)
  Galacturonate degradation, bacteria, galacturonate => pyruvate + glyceraldehyde-3P (M00631)
  F-type ATPase, prokaryotes and chloroplasts (M00157)
  Phosphate acetyltransferase-acetate kinase pathway, acetyl-CoA => acetate (M00579)
  Leucine biosynthesis, 2-oxoisovalerate => 2-oxoisocaproate (M00432)
  Fatty acid biosynthesis, initiation (M00082)
  Fatty acid biosynthesis, elongation (M00083)
  CAM (Crassulacean acid metabolism), dark (M00168)
  Pyruvate oxidation, pyruvate => acetyl-CoA (M00307)
  beta-Oxidation (M00087)
  Phosphatidylethanolamine (PE) biosynthesis, PA => PS => PE (M00093)
  Arginine biosynthesis, ornithine => arginine (M00844)
  Siroheme biosynthesis, glutamyl-tRNA => siroheme (M00846)
  Glycogen degradation, glycogen => glucose-6P (M00855)
  dTDP-L-Rha biosynthesis, Glc-1P => dTDP-L-Rha (M00793)
  Glycogen biosynthesis, glucose-1P => glycogen/starch (M00854)
  Arginine succinyltransferase pathway, arginine => glutamate (M00879)
  Lipoic acid biosynthesis, plants and bacteria, octanoyl-ACP => dihydrolipoyl-E2/H (M00881)
  Molybdenum cofactor biosynthesis, GTP => molybdenum cofactor (M00880)
  Pyrimidine deoxyribonucleotide biosynthesis, UDP => dTTP (M00938)
  Pyrimidine degradation, uracil => 3-hydroxypropanoate (M00939)
  Proline degradation, proline => glutamate (M00970)
  Lysine degradation, bacteria, L-lysine => succinate (M00956)
  Guanine ribonucleotide degradation, GMP => Urate (M00959)
  UDP-GlcNAc biosynthesis, prokaryotes, Fru-6P => UDP-GlcNAc (M00909)
  Adenine ribonucleotide degradation, AMP => Urate (M00958)
  Thiamine salvage pathway, HMP/HET => TMP (M00899)
  Ubiquinone biosynthesis, O2-independent, prokaryotes, chorismate (+ polyprenyl-PP) => ubiquinol (M00989)
  UDP-MurNAc biosynthesis, Fru-6P => UDP-MurNAc (M00995)
  GDP-L-Fuc biosynthesis, GDP-Man => GDP-L-Fuc (M01016)
  PreQ1 biosynthesis, GTP => 7-Aminomethyl-7-deazaguanine (M00988)
  Sulfoquinovose degradation, sulfoglycolytic Embden-Meyerhof pathway, beta-sulfoquinovose => (S)-DHPS (M01049)
  UDP-ManNAcA biosynthesis, UDP-GlcNAc => UDP-ManNAcA (M01014)
  UDP-Galf biosynthesis, UDP-Glc => UDP-Galf (M01004)
  dTDP-D-Fuc4NAc biosynthesis, Glc-1P => dTDP-D-Fuc4NAc (M01025)
  Methylcitrate cycle (M00982)
  GDP-Man biosynthesis, Fru-6P => GDP-Man (M01000)

Related pathways
  Glycolysis / Gluconeogenesis; Citrate cycle (TCA cycle); Pentose phosphate pathway; Pentose and glucuronate interconversions; Fructose and mannose metabolism; Galactose metabolism; Ascorbate and aldarate metabolism; Fatty acid biosynthesis; Fatty acid degradation; Mycolic acid biosynthesis; Secondary bile acid biosynthesis; Ubiquinone and other terpenoid-quinone biosynthesis; Oxidative phosphorylation; Arginine biosynthesis; Purine metabolism; Pyrimidine metabolism; Alanine, aspartate and glutamate metabolism; Glycine, serine and threonine metabolism; Monobactam biosynthesis; Cysteine and methionine metabolism; Valine, leucine and isoleucine degradation; Valine, leucine and isoleucine biosynthesis; Lysine biosynthesis; Lysine degradation; Arginine and proline metabolism; Carbapenem biosynthesis; Histidine metabolism; Tyrosine metabolism; Phenylalanine metabolism; Chlorocyclohexane and chlorobenzene degradation; Benzoate degradation; Fluorobenzoate degradation; Tryptophan metabolism; Phenylalanine, tyrosine and tryptophan biosynthesis; Novobiocin biosynthesis; beta-Alanine metabolism; Taurine and hypotaurine metabolism; Phosphonate and phosphinate metabolism; Selenocompound metabolism; Cyanoamino acid metabolism; D-Amino acid metabolism; Glutathione metabolism; Starch and sucrose metabolism; Other glycan degradation; Amino sugar and nucleotide sugar metabolism; Streptomycin biosynthesis; Polyketide sugar unit biosynthesis; Acarbose and validamycin biosynthesis; Lipopolysaccharide biosynthesis; O-Antigen nucleotide sugar biosynthesis; O-Antigen repeat unit biosynthesis; Exopolysaccharide biosynthesis; Peptidoglycan biosynthesis; Teichoic acid biosynthesis; Glycerolipid metabolism; Inositol phosphate metabolism; Glycerophospholipid metabolism; Ether lipid metabolism; alpha-Linolenic acid metabolism; Sphingolipid metabolism; Pyruvate metabolism; Dioxin degradation; Xylene degradation; Toluene degradation; Chloroalkane and chloroalkene degradation; Naphthalene degradation; Aminobenzoate degradation; Glyoxylate and dicarboxylate metabolism; Nitrotoluene degradation; Propanoate metabolism; Butanoate metabolism; C5-Branched dibasic acid metabolism; One carbon pool by folate; Methane metabolism; Carbon fixation by Calvin cycle; Other carbon fixation pathways; Thiamine metabolism; Riboflavin metabolism; Vitamin B6 metabolism; Nicotinate and nicotinamide metabolism; Pantothenate and CoA biosynthesis; Biotin metabolism; Lipoic acid metabolism; Folate biosynthesis; Porphyrin metabolism; Terpenoid backbone biosynthesis; Pinene, camphor and geraniol degradation; Nitrogen metabolism; Sulfur metabolism; Caprolactam degradation; Degradation of flavonoids; Biosynthesis of various plant secondary metabolites; Biosynthesis of unsaturated fatty acids; Biosynthesis of siderophore group nonribosomal peptides
